Organism: Bacteroides cellulosilyticus DSM 14838
Category: Metabolite Pathway / Metabolic
Propagated by homology from SMP0000944

Description
The sulfur metabolism pathway starts in three possible ways. The first is the uptake of sulfate through an active transport reaction via a sulfate transport system containing an ATP-binding protein which hydrolyses ATP. Sulfate is converted by the sulfate adenylyltransferase enzymatic complex to adenosine phosphosulfate through the addition of adenine from a molecule of ATP, along with one phosphate group. Adenosine phosphosulfate is further converted to phoaphoadenosine phosphosulfate through an ATP hydrolysis and dehydrogenation reaction by the adenylyl-sulfate kinase. Phoaphoadenosine phosphosulfate is finally dehydrogenated and converted to sulfite by phosphoadenosine phosphosulfate reductase. This reaction requires magnesium, and adenosine 3',5'-diphosphate is the bi-product. A thioredoxin is also oxidized. Sulfite can also be produced from the dehydrogenation of cyanide along with the conversion of thiosulfate to thiocyanate by the thiosulfate sulfurtransferase enzymatic complex. Sulfite next undergoes a series of reactions that lead to the production of pyruvic acid, which is a precursor for pathways such as gluconeogenesis. The first reaction in this series is the conversion of sulfite to hydrogen sulfide through hygrogenation and the deoxygenation of sulfite to form a water molecule. The reaction is catalyzed by the sulfite reductase [NADPH] flavoprotein alpha and beta components. Siroheme, 4Fe-4S, flavin mononucleotide, and FAD function as cofactors or prosthetic groups. Hydrogen sulfide next undergoes dehydrogenation in a reversible reaction to form L-Cysteine and acetic acid, via the cysteine synthase complex and the coenzyme pyridoxal 5'-phosphate. L-Cysteine is dehydrogenated and converted to 2-aminoacrylic acid (a bronsted acid) and hydrogen sulfide(which may be reused) by a larger enzymatic complex composed of cysteine synthase A/B, protein malY, cystathionine-β-lyase, and tryptophanase, along with the coenzyme pyridoxal 5'-phosphate. 2-aminoacrylic acid isomerizes to 2-iminopropanoate, which along with a water molecule and a hydrogen ion is lastly converted to pyruvic acid and ammonium in a spontaneous fashion. The second possible initial starting point for sulfur metabolism is the import of taurine(an alternate sulfur source) into the cytoplasm via the taurine ABC transporter complex. Taurine, oxoglutaric acid, and oxygen are converted to sulfite by the alpha-ketoglutarate-dependent taurine dioxygenase. Carbon dioxide, succinic acid, and aminoacetaldehyde are bi-products of this reaction. Sulfite next enters pyruvic acid synthesis as already described. The third variant of sulfur metabolism starts with the import of an alkyl sulfate, in this case 1-butanesulfonate, into the cytoplasm via an aliphatic sulfonate ABC transporter complex which hydrolyses ATP. 1-butanesulfonate is dehydrogenated and along with oxygen is converted to sulfite and betaine aldehyde by the FMNH2-dependent alkanesulfonate monooxygenase enzyme. Water and flavin mononucleotide(which is used in a subsequent reaction as a prosthetic group) are also produced. Sulfite is next converted to pyruvic acid by the process already described.

Pathway: Sulfur Metabolism (Methanesulfonate) (SMP0442212)